iJO1366 (dn8-bit/Muacc): Pentose Phosphate Pathway
Organism: Escherichia coli str. K-12 substr. MG1655
12 reactions and 15 genes.

1. ribose-5-phosphate isomerase (RPI), EC 5.3.1.6
   alpha-D-Ribose 5-phosphate ⇌ D-Ribulose 5-phosphate  (cytoplasm)
   Genes: rpiA [b2914] or rpiB [b4090]

2. ribulose 5-phosphate 3-epimerase (RPE), EC 5.1.3.1
   D-Ribulose 5-phosphate ⇌ D-Xylulose 5-phosphate  (cytoplasm)
   Genes: sgcE [b4301] or rpe [b3386]

3. transketolase (TKT2), EC 2.2.1.1
   D-Xylulose 5-phosphate + D-Erythrose 4-phosphate ⇌ D-Fructose 6-phosphate + Glyceraldehyde 3-phosphate  (cytoplasm)
   Genes: tktA [b2935] or tktB [b2465]

4. transaldolase (TALA), EC 2.2.1.2
   Sedoheptulose 7-phosphate + Glyceraldehyde 3-phosphate ⇌ D-Fructose 6-phosphate + D-Erythrose 4-phosphate  (cytoplasm)
   Genes: talA [b2464] or talB [b0008]

5. Sedoheptulose 1,7-bisphosphate D-glyceraldehyde-3-phosphate-lyase (FBA3), EC 4.1.2.13
   Sedoheptulose 1,7-bisphosphate ⇌ D-Erythrose 4-phosphate + Dihydroxyacetone phosphate  (cytoplasm)
   Genes: fbaA [b2925]

6. transketolase (TKT1), EC 2.2.1.1
   D-Xylulose 5-phosphate + alpha-D-Ribose 5-phosphate ⇌ Sedoheptulose 7-phosphate + Glyceraldehyde 3-phosphate  (cytoplasm)
   Genes: tktA [b2935] or tktB [b2465]

7. phosphofructokinase (s7p) (PFK_3), EC 2.7.1.11
   Sedoheptulose 7-phosphate + ATP → H+ + ADP + Sedoheptulose 1,7-bisphosphate  (cytoplasm)
   Genes: pfkA [b3916]

8. glucose 6-phosphate dehydrogenase (G6PDH2r), EC 1.1.1.49
   NADP+ + D-Glucose 6-phosphate ⇌ H+ + NADPH + 6-phospho-D-glucono-1,5-lactone  (cytoplasm)
   Genes: zwf [b1852]

9. 6-phosphogluconolactonase (PGL), EC 3.1.1.31
   H2O + 6-phospho-D-glucono-1,5-lactone → H+ + 6-Phospho-D-gluconate  (cytoplasm)
   Genes: pgl [b0767]

10. 6-phosphogluconate dehydratase (EDD), EC 4.2.1.12
   6-Phospho-D-gluconate → 2-Dehydro-3-deoxy-D-gluconate 6-phosphate + H2O  (cytoplasm)
   Genes: edd [b1851]

11. 2-dehydro-3-deoxy-phosphogluconate aldolase (EDA), EC 4.1.2.14
   2-Dehydro-3-deoxy-D-gluconate 6-phosphate → Pyruvate + Glyceraldehyde 3-phosphate  (cytoplasm)
   Genes: eda [b1850]

12. phosphogluconate dehydrogenase (GND), EC 1.1.1.44
   NADP+ + 6-Phospho-D-gluconate → NADPH + D-Ribulose 5-phosphate + CO2  (cytoplasm)
   Genes: gnd [b2029]